One subsystem of P_copri_DSM18205 (cumbof/muODE), a genome-scale metabolic model of an organism or community that the file does not name: 13 reactions and 3 genes.

reaction | equation | compartment | EC | gene rule | PMID
(3S)-citryl-CoA oxaloacetate-lyase (acetyl-CoA-forming) | (3S)-Citryl-CoA <=> H+ + Acetyl-CoA + Oxaloacetate | cytosol | 4.1.3.34 | NZ_GG662010_1_136 and NZ_GG662010_1_137 | -
pyruvate ferredoxin oxidoreductase | H+ + CO2 + Acetyl-CoA + 2 Reducedferredoxin <=> Pyruvate + CoA + 2 Oxidizedferredoxin | cytosol | 1.2.7.1 | - | -
PDH2 | 2 H+ + Pyruvate + FMN + CoA => CO2 + Acetyl-CoA + FMNH2 | cytosol | 1.2.7.1 | - | -
2-oxobutanoate:ferredoxin 2-oxidoreductase (CoA-propionylating) | CoA + 2-Oxobutyrate + 2 Oxidizedferredoxin => H+ + CO2 + Propionyl-CoA + 2 Reducedferredoxin | cytosol | 1.2.7.1 | - | -
Succinate:CoA ligase (ADP-forming) | ATP + CoA + Succinate <=> Phosphate + ADP + Succinyl-CoA | cytosol | 6.2.1.5 | - | -
citrate hydroxymutase | Citrate <=> Isocitrate | cytosol | 4.2.1.3 | NZ_GG662008_1_114 | -
isocitrate hydro-lyase (cis-aconitate-forming) | Isocitrate <=> H2O + cis-Aconitate | cytosol | 4.2.1.3 | NZ_GG662008_1_114 | -
citrate hydro-lyase (cis-aconitate-forming) | Citrate <=> H2O + cis-Aconitate | cytosol | 4.2.1.3 | NZ_GG662008_1_114 | -
isocitrate hydro-lyase (cis-aconitate-forming) | D-threo-Isocitric acid <=> H2O + cis-Aconitate | cytosol | 4.2.1.3 | NZ_GG662008_1_114 | -
isocitrate hydro-lyase (cis-aconitate-forming) | D-erythro-Isocitric acid <=> H2O + cis-Aconitate | cytosol | 4.2.1.3 | NZ_GG662008_1_114 | -
Itaconate:CoA ligase (ADP-forming) | H+ + ATP + CoA + Itaconate <=> Phosphate + ADP + Itaconyl-CoA | cytosol | 6.2.1.5 | - | -
citrate hydroxymutase | Citrate <=> D-threo-Isocitric acid | cytosol | 4.2.1.3 | NZ_GG662008_1_114 | -
citrate hydroxymutase | Citrate <=> D-erythro-Isocitric acid | cytosol | 4.2.1.3 | NZ_GG662008_1_114 | -

Genes: NZ_GG662010_1_136, NZ_GG662010_1_137, NZ_GG662008_1_114

Subsystem: reductive TCA cycle II